Cardiolipin Biosynthesis CL(20:2(11Z,14Z)/20:5(5Z,8Z,11Z,14Z,17Z)/22:6(4Z,7Z,10Z,13Z,16Z,19Z)/16:0) (SMP0251682)

Organism: Homo sapiens
Category: Metabolite Pathway / Metabolic

Description
Cardiolipin (CL) is an important component of the inner mitochondrial membrane where it constitutes about 20% of the total lipid composition. It is essential for the optimal function of numerous enzymes that are involved in mitochondrial energy metabolism (Wikipedia). Cardiolipin biosynthesis occurs mainly in the mitochondria, but there also exists an alternative synthesis route for CDP-diacylglycerol that takes place in the endoplasmic reticulum. This second route may supplement this pathway. All membrane-localized enzymes are coloured dark green in the image. First, dihydroxyacetone phosphate (or glycerone phosphate) from glycolysis is used by the cytosolic enzyme glycerol-3-phosphate dehydrogenase [NAD(+)] to synthesize sn-glycerol 3-phosphate. Second, the mitochondrial outer membrane enzyme glycerol-3-phosphate acyltransferase esterifies an acyl-group to the sn-1 position of sn-glycerol 3-phosphate to form 1-acyl-sn-glycerol 3-phosphate (lysophosphatidic acid or LPA). Third, the enzyme 1-acyl-sn-glycerol-3-phosphate acyltransferase converts LPA into phosphatidic acid (PA or 1,2-diacyl-sn-glycerol 3-phosphate) by esterifying an acyl-group to the sn-2 position of the glycerol backbone. PA is then transferred to the inner mitochondrial membrane to continue cardiolipin synthesis. Fourth, magnesium-dependent phosphatidate cytidylyltransferase catalyzes the conversion of PA into CDP-diacylglycerol. Fifth, CDP-diacylglycerol--glycerol-3-phosphate 3-phosphatidyltransferase synthesizes phosphatidylglycerophosphate (PGP). Sixth, phosphatidylglycerophosphatase and protein-tyrosine phosphatase dephosphorylates PGP to form phosphatidylglycerol (PG). Last, cardiolipin synthase catalyzes the synthesis of cardiolipin by transferring a phosphatidyl group from a second CDP-diacylglycerol to PG. It requires a divalent metal cation cofactor.

Proteins
Glycerol-3-phosphate dehydrogenase [NAD(+)], cytoplasmic (GPD1, P21695); 1-Acyl-sn-glycerol-3-phosphate acyltransferase epsilon (AGPAT5, Q9NUQ2); Phosphatidate cytidylyltransferase 2 (CDS2, O95674); CDP-diacylglycerol--glycerol-3-phosphate 3-phosphatidyltransferase, mitochondrial (PGS1, Q32NB8); Phosphatidylglycerophosphatase and protein-tyrosine phosphatase 1 (PTPMT1, Q8WUK0); Cardiolipin synthase (CRLS1, Q9UJA2); Glycerol-3-phosphate acyltransferase

Genes in the diagram
GPAM

Metabolites
CDP-DG(22:6(4Z,7Z,10Z,13Z,16Z,19Z)/16:0); Coenzyme A; Cytidine monophosphate; Cytidine triphosphate; Dihydroxyacetone phosphate; Eicosadienoyl-CoA; Eicosapentaenoyl-CoA; Glycerol 3-phosphate; Hydrogen Ion; LysoPA(20:2(11Z,14Z)/0:0); NAD; NADH; PA(20:2(11Z,14Z)/20:5(5Z,8Z,11Z,14Z,17Z)); PG(16:0/16:0); Phosphate; Pyrophosphate; Water

Reactions among these elements
1. Dihydroxyacetone phosphate + NADH => Glycerol 3-phosphate + NAD; catalyst: Glycerol-3-phosphate dehydrogenase [NAD(+)], cytoplasmic (GPD1)
2. Eicosadienoyl-CoA + Glycerol 3-phosphate => Coenzyme A + LysoPA(20:2(11Z,14Z)/0:0); catalyst: Glycerol-3-phosphate acyltransferase (GPAM)
3. LysoPA(20:2(11Z,14Z)/0:0) + Eicosapentaenoyl-CoA => Coenzyme A + PA(20:2(11Z,14Z)/20:5(5Z,8Z,11Z,14Z,17Z)); catalyst: 1-Acyl-sn-glycerol-3-phosphate acyltransferase epsilon

References
PMID 16678169, PMID 21173190, PMID 22409430, PMID 16460752, PMID 24549054, PMID 7772607, PMID 14702039, PMID 17974005